# Nucleotide metabolism - Clostridium perfringens ATCC 13124
KEGG pathway cpf01232
Organism: Clostridium perfringens ATCC 13124 (Prokaryotes > Bacteria > Clostridia > Clostridium)
Derived from the reference map by orthology, which does not show that the pathway is active here.
Class: Pathway map

Deoxyribonucleotide biosynthesis, ADP/GDP/CDP/UDP => dATP/dGTP/dCTP/dUTP (module M00053, complete in this genome):
Step 1: ADP => dADP. dADP + Thioredoxin disulfide + H2O <=> Thioredoxin + ADP (R02017, EC 1.17.4.1). Catalysed by ribonucleoside-diphosphate reductase alpha chain: nrdA (CPF_2671); ribonucleoside-diphosphate reductase beta chain: nrdB (CPF_2670).
Step 2: dADP <=> dATP. ATP + dADP <=> ADP + dATP (R01137, EC 2.7.4.6). Catalysed by nucleoside-diphosphate kinase: CPF_2227.
Step 3: New starting compound: GDP => dGDP. dGDP + Thioredoxin disulfide + H2O <=> GDP + Thioredoxin (R02019, EC 1.17.4.1). Catalysed by ribonucleoside-diphosphate reductase alpha chain: nrdA; ribonucleoside-diphosphate reductase beta chain: nrdB.
Step 4: dGDP <=> dGTP. ATP + dGDP <=> ADP + dGTP (R01857, EC 2.7.4.6). Catalysed by nucleoside-diphosphate kinase: CPF_2227.
Step 5: New starting compound: CDP => dCDP. dCDP + Thioredoxin disulfide + H2O <=> Thioredoxin + CDP (R02024, EC 1.17.4.1). Catalysed by ribonucleoside-diphosphate reductase alpha chain: nrdA; ribonucleoside-diphosphate reductase beta chain: nrdB.
Step 6: dCDP <=> dCTP. ATP + dCDP <=> ADP + dCTP (R02326, EC 2.7.4.6). Catalysed by nucleoside-diphosphate kinase: CPF_2227.
Step 7: New starting compound: UDP <=> dUDP. dUDP + Thioredoxin disulfide + H2O <=> Thioredoxin + UDP (R02018, EC 1.17.4.1). Catalysed by ribonucleoside-diphosphate reductase alpha chain: nrdA; ribonucleoside-diphosphate reductase beta chain: nrdB.
Step 8: dUDP <=> dUTP. ATP + dUDP <=> ADP + dUTP (R02331, EC 2.7.4.6). Catalysed by nucleoside-diphosphate kinase: CPF_2227.

Guanine ribonucleotide biosynthesis, IMP => GDP,GTP (module M00050, complete in this genome):
Step 1: IMP => Xanthosine 5'-phosphate. IMP + NAD+ + H2O <=> Xanthosine 5'-phosphate + NADH + H+ (R01130, EC 1.1.1.205). Catalysed by IMP dehydrogenase: guaB (CPF_2558).
Step 2: Xanthosine 5'-phosphate => GMP. ATP + Xanthosine 5'-phosphate + Ammonia <=> AMP + Diphosphate + GMP (R01230, EC 6.3.5.2). Catalysed by GMP synthase (glutamine-hydrolysing): guaA (CPF_2557). Alternatively: ATP + Xanthosine 5'-phosphate + L-Glutamine + H2O <=> AMP + Diphosphate + GMP + L-Glutamate (R01231, EC 6.3.5.2). Catalysed by GMP synthase (glutamine-hydrolysing): guaA.
Step 3: GMP <=> GDP. ATP + GMP <=> ADP + GDP (R00332, EC 2.7.4.8). Catalysed by guanylate kinase: gmk (CPF_2001).
Step 4: GDP <=> GTP. ATP + GDP <=> ADP + GTP (R00330, EC 2.7.4.6). Catalysed by nucleoside-diphosphate kinase: CPF_2227.

Pyrimidine ribonucleotide biosynthesis, UMP => UDP/UTP,CDP/CTP (module M00052, complete in this genome):
Step 1: UMP <=> UDP. ATP + UMP <=> ADP + UDP (R00158, EC 2.7.4.22). Catalysed by uridylate kinase: pyrH (CPF_1952).
Step 2: UDP <=> UTP. ATP + UDP <=> ADP + UTP (R00156, EC 2.7.4.6). Catalysed by nucleoside-diphosphate kinase: CPF_2227.
Step 3: UTP => CTP. ATP + UTP + Ammonia <=> ADP + Orthophosphate + CTP (R00571, EC 6.3.4.2). Catalysed by CTP synthase: pyrG (CPF_2472). Alternatively: ATP + UTP + L-Glutamine + H2O <=> ADP + Orthophosphate + CTP + L-Glutamate (R00573, EC 6.3.4.2). Catalysed by CTP synthase: pyrG.
Step 4: CTP <=> CDP. ATP + CDP <=> ADP + CTP (R00570, EC 2.7.4.6). Catalysed by nucleoside-diphosphate kinase: CPF_2227.

Adenine ribonucleotide biosynthesis, IMP => ADP,ATP (module M00049, complete in this genome):
Step 1: IMP => N6-(1,2-Dicarboxyethyl)-AMP. GTP + IMP + L-Aspartate <=> GDP + Orthophosphate + N6-(1,2-Dicarboxyethyl)-AMP (R01135, EC 6.3.4.4). Catalysed by adenylosuccinate synthase: purA (CPF_2958).
Step 2: N6-(1,2-Dicarboxyethyl)-AMP => AMP. N6-(1,2-Dicarboxyethyl)-AMP <=> Fumarate + AMP (R01083, EC 4.3.2.2). Catalysed by adenylosuccinate lyase: purB (CPF_1922).
Step 3: AMP <=> ADP. ATP + AMP <=> 2 ADP (R00127, EC 2.7.4.3). Catalysed by adenylate kinase: adk (CPF_2693).
Step 4: ADP <=> ATP. ATP + NDP <=> ADP + Nucleoside triphosphate (R00331, EC 2.7.4.6). Catalysed by nucleoside-diphosphate kinase: CPF_2227.

Pyrimidine deoxyribonucleotide biosynthesis, UDP => dTTP (module M00938, partly present):
Step 1: UDP <=> dUDP. Reaction R02018 (nrdA, nrdB), as in step 7 of module M00053.
Step 2: dUDP <=> dUTP. Reaction R02331 (CPF_2227), as in step 8 of module M00053.
Step 3: dUTP => dUMP. dUTP + H2O <=> dUMP + Diphosphate (R02100, EC 3.6.1.23). Catalysed by dUTP diphosphatase: dut (CPF_0669), CPF_1722.
Step 4: dUMP => dTMP. 5,10-Methylenetetrahydrofolate + dUMP + NADPH + H+ <=> Tetrahydrofolate + dTMP + NADP+ (R06613, EC 2.1.1.148). Catalysed by thymidylate synthase (FAD): thyX (CPF_2735).
Step 5: dTMP => dTDP. Reaction R02094. No gene is listed for this step.
Step 6: dTDP <=> dTTP. ATP + dTDP <=> ADP + dTTP (R02093, EC 2.7.4.6). Catalysed by nucleoside-diphosphate kinase: CPF_2227.

Adenine ribonucleotide degradation, AMP => Urate (module M00958, partly present):
Step 1: AMP => IMP. Reaction R00181. No gene is listed for this step.
Step 2: IMP => Inosine. IMP + H2O <=> Inosine + Orthophosphate (R01126, EC 3.1.3.5). Catalysed by 2',3'-cyclic-nucleotide 2'-phosphodiesterase / 3'-nucleotidase / 5'-nucleotidase: CPF_2206, CPF_2207.
Step 3: From the substrate of step 1: AMP => Adenosine. AMP + H2O <=> Adenosine + Orthophosphate (R00183, EC 3.1.3.5). Catalysed by 2',3'-cyclic-nucleotide 2'-phosphodiesterase / 3'-nucleotidase / 5'-nucleotidase: CPF_2206, CPF_2207.
Step 4: Adenosine => Inosine. Adenosine + H2O <=> Inosine + Ammonia (R01560, EC 3.5.4.4). Catalysed by adenosine deaminase: add (CPF_2829); purine-nucleoside/S-methyl-5'-thioadenosine phosphorylase / adenosine deaminase: CPF_2011.
Step 5: Inosine <=> Hypoxanthine. Inosine + Orthophosphate <=> Hypoxanthine + alpha-D-Ribose 1-phosphate (R01863, EC 2.4.2.1). Catalysed by purine-nucleoside phosphorylase: CPF_0386, punA (CPF_2818); purine-nucleoside phosphorylase: deoD (CPF_1652); purine-nucleoside/S-methyl-5'-thioadenosine phosphorylase / adenosine deaminase: CPF_2011.
Step 6: Hypoxanthine => Xanthine. Reaction R01768 or R01769. No gene is listed for this step.
Step 7: Xanthine => Urate. Reaction R02103 or R02107. No gene is listed for this step.

Guanine ribonucleotide degradation, GMP => Urate (module M00959, partly present):
Step 1: GMP => Guanosine. GMP + H2O <=> Guanosine + Orthophosphate (R01227, EC 3.1.3.5). Catalysed by 2',3'-cyclic-nucleotide 2'-phosphodiesterase / 3'-nucleotidase / 5'-nucleotidase: CPF_2206, CPF_2207.
Step 2: Guanosine <=> Guanine. Guanosine + Orthophosphate <=> Guanine + alpha-D-Ribose 1-phosphate (R02147, EC 2.4.2.1). Catalysed by purine-nucleoside phosphorylase: CPF_0386, punA; purine-nucleoside phosphorylase: deoD; purine-nucleoside/S-methyl-5'-thioadenosine phosphorylase / adenosine deaminase: CPF_2011.
Step 3: Guanine => Xanthine. Reaction R01676. No gene is listed for this step.
Step 4: Xanthine => Urate. Reaction R02103 or R02107. No gene is listed for this step.

Further reactions:
* Adenine <=> AMP. AMP + Diphosphate <=> Adenine + 5-Phospho-alpha-D-ribose 1-diphosphate (R00190, EC 2.4.2.7). Catalysed by adenine phosphoribosyltransferase: apt (CPF_2194).
* Adenine => Hypoxanthine. Adenine + H2O <=> Hypoxanthine + Ammonia (R01244, EC 3.5.4.2). Catalysed by adenine deaminase: CPF_1476.
* Hypoxanthine => IMP. IMP + Diphosphate <=> Hypoxanthine + 5-Phospho-alpha-D-ribose 1-diphosphate (R01132, EC 2.4.2.8). Catalysed by hypoxanthine phosphoribosyltransferase: hpt2 (CPF_2216), hpt1 (CPF_2787).
* dGTP => Deoxyguanosine. dGTP + H2O <=> Deoxyguanosine + Triphosphate (R01856, EC 3.1.5.1). Catalysed by dGTPase: CPF_2266.
* dGMP => Deoxyguanosine. dGMP + H2O <=> Deoxyguanosine + Orthophosphate (R01968, EC 3.1.3.5). Catalysed by 2',3'-cyclic-nucleotide 2'-phosphodiesterase / 3'-nucleotidase / 5'-nucleotidase: CPF_2206, CPF_2207.
* Deoxyguanosine <=> Guanine. Deoxyguanosine + Orthophosphate <=> Guanine + 2-Deoxy-D-ribose 1-phosphate (R01969, EC 2.4.2.1). Catalysed by purine-nucleoside phosphorylase: CPF_0386, punA; purine-nucleoside phosphorylase: deoD.
* Guanine => GMP. GMP + Diphosphate <=> Guanine + 5-Phospho-alpha-D-ribose 1-diphosphate (R01229, EC 2.4.2.22, 2.4.2.8). Catalysed by hypoxanthine phosphoribosyltransferase: hpt2, hpt1; xanthine phosphoribosyltransferase: xpt (CPF_0319), xpt (CPF_1498).
* dGMP <=> dGDP. ATP + dGMP <=> ADP + dGDP (R02090, EC 2.7.4.8). Catalysed by guanylate kinase: gmk.
* Cytosine => Uracil. Cytosine + H2O <=> Uracil + Ammonia (R00974, EC 3.5.4.1). Catalysed by cytosine/creatinine deaminase: codA (CPF_0750).
* Uracil => UMP. UMP + Diphosphate <=> Uracil + 5-Phospho-alpha-D-ribose 1-diphosphate (R00966, EC 2.4.2.9). Catalysed by uracil phosphoribosyltransferase: upp (CPF_2462); pyrimidine operon attenuation protein / uracil phosphoribosyltransferase: pyrR (CPF_2103).
* UMP => Uridine. UMP + H2O <=> Uridine + Orthophosphate (R00963, EC 3.1.3.5). Catalysed by 2',3'-cyclic-nucleotide 2'-phosphodiesterase / 3'-nucleotidase / 5'-nucleotidase: CPF_2206, CPF_2207.
* Uridine => UMP. ATP + Uridine <=> ADP + UMP (R00964, EC 2.7.1.48). Catalysed by uridine kinase: CPF_1554, udk (CPF_2023).
* Uridine => UMP. GTP + Uridine <=> GDP + UMP (R00968, EC 2.7.1.48). Catalysed by uridine kinase: CPF_1554, udk.
* Uridine <=> Uracil. Uridine + Orthophosphate <=> Uracil + alpha-D-Ribose 1-phosphate (R01876, EC 2.4.2.2, 2.4.2.3). Catalysed by pyrimidine-nucleoside phosphorylase: pdp (CPF_2062); uridine phosphorylase: udp (CPF_0375).
* CMP => Cytidine. CMP + H2O <=> Cytidine + Orthophosphate (R00511, EC 3.1.3.5). Catalysed by 2',3'-cyclic-nucleotide 2'-phosphodiesterase / 3'-nucleotidase / 5'-nucleotidase: CPF_2206, CPF_2207.
* Cytidine => CMP. ATP + Cytidine <=> ADP + CMP (R00513, EC 2.7.1.48). Catalysed by uridine kinase: CPF_1554, udk.
* CMP <=> CDP. ATP + CMP <=> ADP + CDP (R00512, EC 2.7.4.25). Catalysed by CMP/dCMP kinase: cmk (CPF_1340).
* Cytidine => CMP. GTP + Cytidine <=> GDP + CMP (R00517, EC 2.7.1.48). Catalysed by uridine kinase: CPF_1554, udk.
* Cytidine => Uridine. Cytidine + H2O <=> Uridine + Ammonia (R01878, EC 3.5.4.5). Catalysed by cytidine deaminase: cdd (CPF_2273).
* Cytidine <=> Cytosine. Cytidine + Orthophosphate <=> Cytosine + alpha-D-Ribose 1-phosphate (R02296, EC 2.4.2.2). Catalysed by pyrimidine-nucleoside phosphorylase: pdp.
* dCMP => dUMP. dCMP + H2O <=> dUMP + Ammonia (R01663, EC 3.5.4.12). Catalysed by dCMP deaminase: CPF_1322.
* dUMP => Deoxyuridine. dUMP + H2O <=> Deoxyuridine + Orthophosphate (R02102, EC 3.1.3.5). Catalysed by 2',3'-cyclic-nucleotide 2'-phosphodiesterase / 3'-nucleotidase / 5'-nucleotidase: CPF_2206, CPF_2207.
* Deoxyuridine => dUMP. ATP + Deoxyuridine <=> ADP + dUMP (R02099, EC 2.7.1.21). Catalysed by thymidine kinase: tdk (CPF_2468).
* dCMP => Deoxycytidine. dCMP + H2O <=> Deoxycytidine + Orthophosphate (R01664, EC 3.1.3.5). Catalysed by 2',3'-cyclic-nucleotide 2'-phosphodiesterase / 3'-nucleotidase / 5'-nucleotidase: CPF_2206, CPF_2207.
* dCMP <=> dCDP. ATP + dCMP <=> ADP + dCDP (R01665, EC 2.7.4.25). Catalysed by CMP/dCMP kinase: cmk.
* Deoxycytidine => Deoxyuridine. Deoxycytidine + H2O <=> Deoxyuridine + Ammonia (R02485, EC 3.5.4.5). Catalysed by cytidine deaminase: cdd.
* dTMP => Thymidine. dTMP + H2O <=> Thymidine + Orthophosphate (R01569, EC 3.1.3.5). Catalysed by 2',3'-cyclic-nucleotide 2'-phosphodiesterase / 3'-nucleotidase / 5'-nucleotidase: CPF_2206, CPF_2207.
* Thymidine => dTMP. ATP + Thymidine <=> ADP + dTMP (R01567, EC 2.7.1.21). Catalysed by thymidine kinase: tdk.
* Thymidine <=> Thymine. Thymidine + Orthophosphate <=> Thymine + 2-Deoxy-D-ribose 1-phosphate (R01570, EC 2.4.2.2). Catalysed by pyrimidine-nucleoside phosphorylase: pdp.
* dTTP => dTMP. dTTP + H2O <=> dTMP + Diphosphate (R11323, EC 3.6.1.-). Catalysed by nucleoside triphosphate pyrophosphatase: maf (CPF_2400).
* Adenosine <=> Adenine. Adenosine + Orthophosphate <=> Adenine + alpha-D-Ribose 1-phosphate (R01561, EC 2.4.2.1). Catalysed by purine-nucleoside phosphorylase: CPF_0386, punA; purine-nucleoside phosphorylase: deoD; purine-nucleoside/S-methyl-5'-thioadenosine phosphorylase / adenosine deaminase: CPF_2011.
* Xanthine => Xanthosine 5'-phosphate. Xanthosine 5'-phosphate + Diphosphate <=> Xanthine + 5-Phospho-alpha-D-ribose 1-diphosphate (R02142, EC 2.4.2.22, 2.4.2.8). Catalysed by hypoxanthine phosphoribosyltransferase: hpt2, hpt1; xanthine phosphoribosyltransferase: xpt.
* Xanthosine 5'-phosphate => Xanthosine. Xanthosine 5'-phosphate + H2O <=> Xanthosine + Orthophosphate (R02719, EC 3.1.3.5). Catalysed by 2',3'-cyclic-nucleotide 2'-phosphodiesterase / 3'-nucleotidase / 5'-nucleotidase: CPF_2206, CPF_2207.
* Xanthosine <=> Xanthine. Xanthosine + Orthophosphate <=> Xanthine + alpha-D-Ribose 1-phosphate (R02297, EC 2.4.2.1). Catalysed by purine-nucleoside phosphorylase: CPF_0386, punA; purine-nucleoside phosphorylase: deoD.
* ATP => dATP. ATP + Formate <=> dATP + CO2 + H2O (R11634, EC 1.1.98.6). Catalysed by ribonucleoside-triphosphate reductase (formate): nrdD (CPF_0922), nrdD (CPF_2830).
* GTP => dGTP. GTP + Formate <=> dGTP + CO2 + H2O (R11633, EC 1.1.98.6). Catalysed by ribonucleoside-triphosphate reductase (formate): nrdD.
* UTP => UMP. UTP + H2O <=> UMP + Diphosphate (R00662, EC 3.6.1.-). Catalysed by nucleoside triphosphate pyrophosphatase: maf.
* UTP => dUTP. UTP + Formate <=> dUTP + CO2 + H2O (R11635, EC 1.1.98.6). Catalysed by ribonucleoside-triphosphate reductase (formate): nrdD.
* CTP => CMP. CTP + H2O <=> CMP + Diphosphate (R00515, EC 3.6.1.-). Catalysed by nucleoside triphosphate pyrophosphatase: maf.
* CTP => dCTP. CTP + Formate <=> dCTP + CO2 + H2O (R11636, EC 1.1.98.6). Catalysed by ribonucleoside-triphosphate reductase (formate): nrdD.
* XTP => Xanthosine 5'-phosphate. XTP + H2O <=> Xanthosine 5'-phosphate + Diphosphate (R02720, EC 3.6.1.66). Catalysed by XTP/dITP diphosphohydrolase: CPF_2535.
* dIDP <=> dITP. ATP + dIDP <=> ADP + dITP (R03530, EC 2.7.4.6). Catalysed by nucleoside-diphosphate kinase: CPF_2227.
* dITP => 2'-Deoxyinosine 5'-phosphate. dITP + H2O <=> 2'-Deoxyinosine 5'-phosphate + Diphosphate (R03531, EC 3.6.1.66). Catalysed by XTP/dITP diphosphohydrolase: CPF_2535.
* 2'-Deoxyinosine 5'-phosphate => Deoxyinosine. 2'-Deoxyinosine 5'-phosphate + H2O <=> Deoxyinosine + Orthophosphate (R12958, EC 3.1.3.5). Catalysed by 2',3'-cyclic-nucleotide 2'-phosphodiesterase / 3'-nucleotidase / 5'-nucleotidase: CPF_2206, CPF_2207.
* Deoxyinosine <=> Hypoxanthine. Deoxyinosine + Orthophosphate <=> Hypoxanthine + 2-Deoxy-D-ribose 1-phosphate (R02748, EC 2.4.2.1). Catalysed by purine-nucleoside phosphorylase: CPF_0386, punA; purine-nucleoside phosphorylase: deoD.
* IDP <=> ITP. ATP + IDP <=> ADP + ITP (R00722, EC 2.7.4.6). Catalysed by nucleoside-diphosphate kinase: CPF_2227.
* dAMP <=> dADP. ATP + dAMP <=> ADP + dADP (R01547, EC 2.7.4.3). Catalysed by adenylate kinase: adk.
* dAMP => Deoxyadenosine. dAMP + H2O <=> Deoxyadenosine + Orthophosphate (R02088, EC 3.1.3.5). Catalysed by 2',3'-cyclic-nucleotide 2'-phosphodiesterase / 3'-nucleotidase / 5'-nucleotidase: CPF_2206, CPF_2207.
* Deoxyadenosine => Deoxyinosine. Deoxyadenosine + H2O <=> Deoxyinosine + Ammonia (R02556, EC 3.5.4.4). Catalysed by adenosine deaminase: add.
* Deoxyadenosine <=> Adenine. Deoxyadenosine + Orthophosphate <=> Adenine + 2-Deoxy-D-ribose 1-phosphate (R02557, EC 2.4.2.1). Catalysed by purine-nucleoside phosphorylase: CPF_0386, punA; purine-nucleoside phosphorylase: deoD.

Modules complete in this genome:
* Adenine ribonucleotide biosynthesis, IMP => ADP,ATP (M00049)
* Guanine ribonucleotide biosynthesis, IMP => GDP,GTP (M00050)
* Pyrimidine ribonucleotide biosynthesis, UMP => UDP/UTP,CDP/CTP (M00052)
* Deoxyribonucleotide biosynthesis, ADP/GDP/CDP/UDP => dATP/dGTP/dCTP/dUTP (M00053)
